One subsystem of Ectocarpus_Saccharina_orthofinder (natJimenez/eukaryo_methods), a genome-scale metabolic model of an organism or community that the file does not name: 3 reactions and 11 genes.

reaction | equation | compartment | EC | gene rule | PMID
acetyl-CoA acetyltransferase | 2 acetyl-CoA <-> acetoacetyl-CoA + CoA | cytosol | - | (CBJ28102.1) or (CBN74299.1) or (CBJ49265.1) | -
(S)-3-hydroxybutanoyl-CoA dehydrogeanse | (S)-3-hydroxybutanoyl-CoA + NAD+ <-> acetoacetyl-CoA + NADH + H+ | cytosol | - | (CBJ30498.1) or (CBN77359.1) or (CBJ34040.1) or (CBJ26972.1) or (CBN77038.1) or (CBJ27233.1) or (CBJ48294.1) | -
acetoacetyl-CoA reductase | H+ + NADPH + acetoacetyl-CoA -> NADP+ + (3R)-3-hydroxybutanoyl-CoA | cytosol | - | (CBN77359.1) or (CBJ30207.1) | -

Subsystem: (R)- and (S)-3-hydroxybutanoate biosynthesis (engineered)